One subsystem of AGORA2 Streptococcus mutans 5SM3, a genome-scale metabolic model of Streptococcus mutans 5SM3, version 2.01: 10 reactions and 10 genes.

1. 2 dehydropantoate formaldehyde lyase 3 methyl 2 oxobutanoate forming
   2-Dehydropantoate ⇌ 3-methyl-2-oxobutanoate + formaldehyde  (cytosol)
   Genes: SMU50_RS03535
   MetaNetX MNXR7147

2. acyl-carrier protein synthase, EC 2.7.8.7
   apoprotein + Coenzyme A → acyl carrier protein + proton + adenosine 3,5-bismonophosphate(4-)  (cytosol)
   Genes: SMU50_RS01660
   MetaNetX MNXR81542

3. 2 dehydropantoate 2 reductase, EC 1.1.1.169
   2-Dehydropantoate + proton + Nicotinamide adenine dinucleotide phosphate - reduced ⇌ Nicotinamide adenine dinucleotide phosphate + (R)-Pantoate  (cytosol)
   Genes: ilvC or SMU50_RS00735
   MetaNetX MNXR1788

4. Pantothenate Kinase, EC 2.7.1.33
   ATP + (R)-Pantothenate → D-4-Phosphopantothenate + ADP + proton  (cytosol)
   Genes: 857142.3.58_7.peg
   Rhea 16376; KEGG R03018; MetaNetX MNXR103050

5. Phosphopantothenate-Cysteine Ligase, EC 6.3.2.-, 6.3.2.5
   D-4-Phosphopantothenate + ATP + L-cysteine → N-((R)-4-Phosphopantothenoyl)-L-cysteine + AMP + proton + Diphosphate  (cytosol)
   Genes: SMU50_RS01150
   Rhea 25159; KEGG R04230; MetaNetX MNXR103120

6. Phosphopantothenoylcysteine Decarboxylase, EC 4.1.1.36
   N-((R)-4-Phosphopantothenoyl)-L-cysteine + proton → Carbon dioxide + Pantetheine 4-phosphate  (cytosol)
   Genes: 857142.3.1675.peg
   Rhea 16796; KEGG R03269; MetaNetX MNXR103098

7. Phosphopantetheine Adenylyltransferase (Ec 2.7.7.3)
   ATP + proton + Pantetheine 4-phosphate → Dephospho-CoA + Diphosphate  (cytosol)
   Genes: 857142.3.450_15.peg
   MetaNetX MNXR4514

8. Dephospho Coenzyme A Kinase, EC 2.7.1.24
   ATP + Dephospho-CoA → ADP + Coenzyme A + proton  (cytosol)
   Genes: 857142.3.252_12.peg
   Rhea 18248; KEGG R00130; MetaNetX MNXR97762

9. ATP:Pantothenate 4-Phosphotransferase, EC 2.7.1.33
   ATP + pantetheine ⇌ ADP + proton + Pantetheine 4-phosphate  (cytosol)
   Genes: 857142.3.58_7.peg
   MetaNetX MNXR5843

10. (R)-4-Phosphopantothenate:L-Cysteine Ligase Ec:6.3.2.5
   D-4-Phosphopantothenate + CTP + L-cysteine → N-((R)-4-Phosphopantothenoyl)-L-cysteine + CMP + proton + Diphosphate  (cytosol)
   Genes: 857142.3.1674.peg
   MetaNetX MNXR4400

Genes: SMU50_RS03535, SMU50_RS01660, 857142.3.252_12.peg, ilvC, SMU50_RS00735, 857142.3.58_7.peg, 857142.3.1675.peg, SMU50_RS01150, 857142.3.450_15.peg, 857142.3.1674.peg

Subsystem: CoA synthesis